Metabolic pathways - Eurytemora carolleeae (part 6 of 9)
KEGG pathway eaf01100
Organism: Eurytemora carolleeae (Eukaryotes > Animals > other Arthropods > Crustaceans)
Derived from the reference map by orthology, which does not show that the pathway is active here.

Further reactions
* (S)-Methylmalonate semialdehyde <=> L-3-Aminoisobutanoate. L-3-Aminoisobutanoate + 2-Oxoglutarate <=> (S)-Methylmalonate semialdehyde + L-Glutamate (R04188, EC 2.6.1.22). Catalysed by 4-aminobutyrate aminotransferase / (S)-3-amino-2-methylpropionate transaminase: 111696567, Gabat.
* 2-Methylpropanoyl-CoA <=> [Dihydrolipoyllysine-residue (2-methylpropanoyl)transferase] S-(2-methylpropanoyl)dihydrolipoyllysine. 2-Methylpropanoyl-CoA + Enzyme N6-(dihydrolipoyl)lysine <=> CoA + [Dihydrolipoyllysine-residue (2-methylpropanoyl)transferase] S-(2-methylpropanoyl)dihydrolipoyllysine (R02662, EC 2.3.1.168). Catalysed by 2-oxoisovalerate dehydrogenase E2 component (dihydrolipoyl transacylase): Dbct.
* (9Z,12Z,15Z)-Octadecatrienoic acid <=> Phosphatidylcholine. Phosphatidylcholine + H2O <=> 1-Acyl-sn-glycero-3-phosphocholine + (9Z,12Z,15Z)-Octadecatrienoic acid (R07859, EC 3.1.1.4). Catalysed by secretory phospholipase A2: GXIVsPLA2 (111697583), 111706257, 111708238, 111711922, 111716294; phospholipase B1, membrane-associated: 111697031; calcium-independent phospholipase A2: iPLA2-VIA (111710089).
* Phosphatidylcholine <=> Phosphatidate. Phosphatidylcholine + H2O <=> Phosphatidate + Choline (R01310, EC 3.1.4.4). Catalysed by phospholipase D1/2: 111695629, 111698486, 111698596, 111714975; phospholipase D3/4: 111705186.
* Phosphatidylcholine <=> Phosphatidylserine. Phosphatidylcholine + L-Serine <=> Phosphatidylserine + Choline (R07377). Catalysed by phosphatidylserine synthase 1: 111697928.
* Phenylpyruvate <=> 2-Hydroxyphenylacetate. Phenylpyruvate + Oxygen <=> 2-Hydroxyphenylacetate + CO2 (R01372, EC 1.13.11.27). Catalysed by 4-hydroxyphenylpyruvate dioxygenase: 111705002.
* Phenylpyruvate <=> 2-Hydroxy-3-phenylpropenoate (R01378, EC 5.3.2.1). Catalysed by phenylpyruvate tautomerase: 111703199.
* L-Phenylalanine <=> Phenylpyruvate. L-Phenylalanine + H2O + Oxygen <=> Phenylpyruvate + Ammonia + Hydrogen peroxide (R00689, EC 1.4.3.2). Catalysed by L-amino-acid oxidase: 111712914.
* 3-Fumarylpyruvate <=> Fumarate + Pyruvate. 3-Fumarylpyruvate + H2O <=> Fumarate + Pyruvate (R01085, EC 3.7.1.5). Catalysed by acylpyruvate hydrolase: 111697888, 111710211.
* L-Phenylalanine <=> Phenethylamine. L-Phenylalanine <=> Phenethylamine + CO2 (R00699, EC 4.1.1.28). Catalysed by aromatic-L-amino-acid/L-tryptophan decarboxylase: 111697902.
* L-Phenylalanine <=> L-Tyrosine. Tetrahydrobiopterin + L-Phenylalanine + Oxygen <=> Dihydrobiopterin + L-Tyrosine + H2O (R01795, EC 1.14.16.1). Catalysed by phenylalanine-4-hydroxylase: 111718414.
* 3-(4-Hydroxyphenyl)pyruvate <=> 2-Hydroxy-3-(4-hydroxyphenyl)propenoate (R03342, EC 5.3.2.1). Catalysed by phenylpyruvate tautomerase: 111703199.
* Caffeate <=> Caffeoyl-CoA. ATP + Caffeate + CoA <=> AMP + Diphosphate + Caffeoyl-CoA (R01943, EC 6.2.1.12). Catalysed by 4-coumarate--CoA ligase: 111695185, 111700870, 111702469, 111709767, 111711220.
* Ferulate <=> Feruloyl-CoA. ATP + Ferulate + CoA <=> AMP + Diphosphate + Feruloyl-CoA (R02194, EC 6.2.1.12). Catalysed by 4-coumarate--CoA ligase: 111695185, 111700870, 111702469, 111709767, 111711220.
* Sinapate <=> Sinapoyl-CoA. ATP + Sinapate + CoA <=> AMP + Diphosphate + Sinapoyl-CoA (R02221, EC 6.2.1.12). Catalysed by 4-coumarate--CoA ligase: 111695185, 111700870, 111702469, 111709767, 111711220.
* 5-Hydroxyferulic acid <=> 5-Hydroxyferuloyl-CoA. 5-Hydroxyferulic acid + CoA + ATP <=> 5-Hydroxyferuloyl-CoA + AMP + Diphosphate (R06583, EC 6.2.1.12). Catalysed by 4-coumarate--CoA ligase: 111695185, 111700870, 111702469, 111709767, 111711220.
* 4-Coumaryl alcohol <=> p-Hydroxyphenyl lignin (R04007, EC 1.11.1.7). Catalysed by peroxiredoxin 6: Prx6a (111696148).
* Coniferyl alcohol <=> Guaiacyl lignin (R02596, EC 1.11.1.7). Catalysed by peroxiredoxin 6: Prx6a.
* Sinapyl alcohol <=> Syringyl lignin (R03919, EC 1.11.1.7). Catalysed by peroxiredoxin 6: Prx6a.
* 2,3-Bisphospho-D-glycerate <=> 2-Phospho-D-glycerate. 2,3-Bisphospho-D-glycerate + H2O <=> 2-Phospho-D-glycerate + Orthophosphate (R09532, EC 3.1.3.80). Catalysed by multiple inositol-polyphosphate phosphatase / 2,3-bisphosphoglycerate 3-phosphatase: Mipp2 (111697543), 111709965.
* GMP <=> GDP. GDP + H2O <=> GMP + Orthophosphate (R00328, EC 3.6.1.5, 3.6.1.6). Catalysed by apyrase: 111706209; ectonucleoside triphosphate diphosphohydrolase 5/6: 111701448; soluble calcium-activated nucleotidase 1: 111712960; ectonucleoside triphosphate diphosphohydrolase 4: 111715885.
* GDP <=> GTP. GTP + H2O <=> GDP + Orthophosphate (R00335, EC 3.6.1.5). Catalysed by apyrase: 111706209.
* Guanosine 3'-diphosphate 5'-triphosphate <=> Guanosine 3',5'-bis(diphosphate). Guanosine 3'-diphosphate 5'-triphosphate + H2O <=> Guanosine 3',5'-bis(diphosphate) + Orthophosphate (R03409, EC 3.6.1.11). Catalysed by exopolyphosphatase: 111717215.
* Guanosine 3',5'-bis(diphosphate) <=> GDP. Guanosine 3',5'-bis(diphosphate) + H2O <=> GDP + Diphosphate (R00336, EC 3.1.7.2). Catalysed by guanosine-3',5'-bis(diphosphate) 3'-pyrophosphohydrolase: Mesh1 (111702612).
* GDP <=> GTP. GTP + Pyruvate <=> GDP + Phosphoenolpyruvate (R00430, EC 2.7.1.40). Catalysed by pyruvate kinase: 111708921.
* GTP <=> 3',5'-Cyclic GMP. GTP <=> 3',5'-Cyclic GMP + Diphosphate (R00434, EC 4.6.1.1, 4.6.1.2). Catalysed by adenylate cyclase: 111694858; guanylate cyclase, other: 111699000, 111699010, 111707389, 111709884, 111709917; adenylate cyclase 1: 111709929; adenylate cyclase 5: 111714019; adenylate cyclase 8: 111704198; adenylate cyclase 9: Ac13E (111705863); atrial natriuretic peptide receptor 1: 111705906, 111707749, 111716476.
* 3',5'-Cyclic GMP <=> GMP. 3',5'-Cyclic GMP + H2O <=> GMP (R01234, EC 3.1.4.17, 3.1.4.35). Catalysed by dual 3',5'-cyclic-AMP and -GMP phosphodiesterase 11: 111696746, 111697387; calcium/calmodulin-dependent 3',5'-cyclic nucleotide phosphodiesterase: 111711754, 111711895; retinal rod rhodopsin-sensitive cGMP 3',5'-cyclic phosphodiesterase subunit delta: PrBP (111700789); high affinity cGMP-specific 3',5'-cyclic phosphodiesterase 9: 111716414; cGMP-specific 3',5'-cyclic phosphodiesterase, invertebrate: 111706753; cAMP and cAMP-inhibited cGMP 3',5'-cyclic phosphodiesterase 10: 111708961.
* Guanine <=> GMP. GMP + Diphosphate <=> Guanine + 5-Phospho-alpha-D-ribose 1-diphosphate (R01229, EC 2.4.2.8). Catalysed by hypoxanthine phosphoribosyltransferase: 111695744.
* Xanthine <=> Xanthosine 5'-phosphate. Xanthosine 5'-phosphate + Diphosphate <=> Xanthine + 5-Phospho-alpha-D-ribose 1-diphosphate (R02142, EC 2.4.2.8). Catalysed by hypoxanthine phosphoribosyltransferase: 111695744.
* Xanthosine 5'-phosphate <=> Xanthosine. Xanthosine 5'-phosphate + H2O <=> Xanthosine + Orthophosphate (R02719, EC 3.1.3.5). Catalysed by 5'-nucleotidase: 111698331, 111709070, 111709294; 5'-nucleotidase: 111697266, 111697291, 111699739, 111705488.
* Xanthosine <=> Xanthine. Xanthosine + Orthophosphate <=> Xanthine + alpha-D-Ribose 1-phosphate (R02297, EC 2.4.2.1). Catalysed by purine-nucleoside phosphorylase: 111699057, 111703996, 111713918, 111714766.
* 1,7-Dimethylxanthine <=> 1,7-Dimethyluric acid. 1,7-Dimethylxanthine + Oxygen + H2O <=> 1,7-Dimethyluric acid + Hydrogen peroxide (R07977, EC 1.17.3.2). Catalysed by xanthine dehydrogenase/oxidase: 111706059, 111707581, 111710914, 111711437, 111711542, 111711549, ry.
* dGTP <=> dGMP. dGTP + H2O <=> dGMP + Diphosphate (R01855, EC 3.6.1.-). Catalysed by XTP/dITP diphosphohydrolase: 111705501.
* Deoxyguanosine <=> dGMP. ATP + Deoxyguanosine <=> ADP + dGMP (R01967, EC 2.7.1.145). Catalysed by deoxynucleoside kinase: 111699873, 111704998, 111706452, 111718376.
* Deoxyguanosine <=> dGMP. dGMP + H2O <=> Deoxyguanosine + Orthophosphate (R01968, EC 3.1.3.5). Catalysed by 5'-nucleotidase: 111698331, 111709070, 111709294; 5'-nucleotidase: 111697266, 111697291, 111699739, 111705488.
* Deoxyguanosine <=> Guanine. Deoxyguanosine + Orthophosphate <=> Guanine + 2-Deoxy-D-ribose 1-phosphate (R01969, EC 2.4.2.1). Catalysed by purine-nucleoside phosphorylase: 111699057, 111703996, 111713918, 111714766.
* Dihydrofolate <=> Folate. Dihydrofolate + NAD+ <=> Folate + NADH + H+ (R02235, EC 1.5.1.3). Catalysed by dihydrofolate reductase: 111710163, 111716638.
* Folate <=> Tetrahydrofolate. Tetrahydrofolate + 2 NAD+ <=> Folate + 2 NADH + 2 H+ (R00937, EC 1.5.1.3). Catalysed by dihydrofolate reductase: 111710163, 111716638.
* Tetrahydrofolate <=> 10-Formyltetrahydrofolate. 10-Formyltetrahydrofolate + NADP+ + H2O <=> Tetrahydrofolate + CO2 + NADPH + H+ (R00941, EC 1.5.1.6). Catalysed by formyltetrahydrofolate dehydrogenase: 111710248.
* 5,10-Methylenetetrahydrofolate <=> 5-Methyltetrahydrofolate. 5-Methyltetrahydrofolate + NADP+ <=> 5,10-Methylenetetrahydrofolate + NADPH + H+ (R01224, EC 1.5.1.53). Catalysed by methylenetetrahydrofolate reductase (NADPH): 111701357.
* Tetrahydrofolate <=> Folinic acid. Folinic acid + L-Glutamate <=> Tetrahydrofolate + N-Formyl-L-glutamate (R03189, EC 2.1.2.5). Catalysed by glutamate formiminotransferase / formiminotetrahydrofolate cyclodeaminase: 111710043.
* Folinic acid <=> 5,10-Methenyltetrahydrofolate. ATP + Folinic acid + H+ <=> ADP + Orthophosphate + 5,10-Methenyltetrahydrofolate (R02301, EC 6.3.3.2). Catalysed by 5-formyltetrahydrofolate cyclo-ligase: Mthfs (111703955).
* 5,10-Methenyltetrahydrofolate <=> 5-Formiminotetrahydrofolate. 5-Formiminotetrahydrofolate + H+ <=> 5,10-Methenyltetrahydrofolate + Ammonia (R02302, EC 4.3.1.4). Catalysed by glutamate formiminotransferase / formiminotetrahydrofolate cyclodeaminase: 111710043.
* Tetrahydrofolate <=> 10-Formyltetrahydrofolate. L-Methionyl-tRNA + 10-Formyltetrahydrofolate <=> Tetrahydrofolate + N-Formylmethionyl-tRNA (R03940, EC 2.1.2.9). Catalysed by methionyl-tRNA formyltransferase: 111716180.
* Folate <=> Tetrahydrofolate. Tetrahydrofolate + 2 NADP+ <=> Folate + 2 NADPH + 2 H+ (R00940, EC 1.5.1.3). Catalysed by dihydrofolate reductase: 111710163, 111716638.
* Dihydrofolate <=> Folate. Dihydrofolate + NADP+ <=> Folate + NADPH + H+ (R02236, EC 1.5.1.3). Catalysed by dihydrofolate reductase: 111710163, 111716638.
* L-Methionine <=> 4-Methylthio-2-oxobutanoic acid. L-Methionine + H2O + Oxygen <=> 4-Methylthio-2-oxobutanoic acid + Ammonia + Hydrogen peroxide (R00648, EC 1.4.3.2). Catalysed by L-amino-acid oxidase: 111712914.
* Methanethiol <=> Hydrogen sulfide. Methanethiol + Oxygen + H2O <=> Hydrogen sulfide + Formaldehyde + Hydrogen peroxide (R01851, EC 1.8.3.4). Catalysed by methanethiol oxidase: 111699571.
* ADP <=> AMP. ADP + H2O <=> AMP + Orthophosphate (R00122, EC 3.6.1.5). Catalysed by apyrase: 111706209.
* AMP <=> Adenosine. ATP + Adenosine <=> ADP + AMP (R00185, EC 2.7.1.20). Catalysed by adenosine kinase: 111697224, 111711038, 111716512.
* Adenosine <=> Adenine. Adenosine + Orthophosphate <=> Adenine + alpha-D-Ribose 1-phosphate (R01561, EC 2.4.2.1). Catalysed by purine-nucleoside phosphorylase: 111699057, 111703996, 111713918, 111714766.
* AMP <=> Adenine. AMP + Diphosphate <=> Adenine + 5-Phospho-alpha-D-ribose 1-diphosphate (R00190, EC 2.4.2.7). Catalysed by adenine phosphoribosyltransferase: Aprt (111696451).
* P1,P4-Bis(5'-adenosyl)tetraphosphate <=> ATP. P1,P4-Bis(5'-adenosyl)tetraphosphate + H2O <=> ATP + AMP (R00184, EC 3.6.1.17). Catalysed by bis(5'-nucleosidyl)-tetraphosphatase: Apf (111697162).
* ATP <=> 3',5'-Cyclic AMP. ATP <=> 3',5'-Cyclic AMP + Diphosphate (R00089, EC 4.6.1.1). Catalysed by adenylate cyclase: 111694858; adenylate cyclase 1: 111709929; adenylate cyclase 5: 111714019; adenylate cyclase 8: 111704198; adenylate cyclase 9: Ac13E.
* 3',5'-Cyclic AMP <=> AMP. 3',5'-Cyclic AMP + H2O <=> AMP (R00191, EC 3.1.4.17, 3.1.4.53). Catalysed by cAMP-specific phosphodiesterase 4: 111698088, 111699226, 111701559; dual 3',5'-cyclic-AMP and -GMP phosphodiesterase 11: 111696746, 111697387; calcium/calmodulin-dependent 3',5'-cyclic nucleotide phosphodiesterase: 111711754, 111711895; high affinity cAMP-specific and IBMX-insensitive 3',5'-cyclic phosphodiesterase 8: 111710381; cAMP and cAMP-inhibited cGMP 3',5'-cyclic phosphodiesterase 10: 111708961.
* dATP <=> dADP. dATP + Pyruvate <=> dADP + Phosphoenolpyruvate (R01138, EC 2.7.1.40). Catalysed by pyruvate kinase: 111708921.
* dADP <=> dAMP. ATP + dAMP <=> ADP + dADP (R01547, EC 2.7.4.3). Catalysed by adenylate kinase: 111703611, 111704231, Ak2, 111710448.
* dAMP <=> Deoxyadenosine. dAMP + H2O <=> Deoxyadenosine + Orthophosphate (R02088, EC 3.1.3.5). Catalysed by 5'-nucleotidase: 111698331, 111709070, 111709294; 5'-nucleotidase: 111697266, 111697291, 111699739, 111705488.
* Deoxyadenosine <=> Deoxyinosine. Deoxyadenosine + H2O <=> Deoxyinosine + Ammonia (R02556, EC 3.5.4.4). Catalysed by adenosine deaminase: 111706851; adenosine deaminase CECR1: 111700296.
* Deoxyadenosine <=> Adenine. Deoxyadenosine + Orthophosphate <=> Adenine + 2-Deoxy-D-ribose 1-phosphate (R02557, EC 2.4.2.1). Catalysed by purine-nucleoside phosphorylase: 111699057, 111703996, 111713918, 111714766.
* dAMP <=> Deoxyadenosine. ATP + Deoxyadenosine <=> ADP + dAMP (R02089, EC 2.7.1.145). Catalysed by deoxynucleoside kinase: 111699873, 111704998, 111706452, 111718376.
* Sulfite <=> Sulfate. Sulfite + Oxygen + H2O <=> Sulfate + Hydrogen peroxide (R00533, EC 1.8.3.1). Catalysed by sulfite oxidase: shop (111705087).
* Hydrogen sulfide <=> S-Sulfanylglutathione. Hydrogen sulfide + Glutathione + Quinone <=> S-Sulfanylglutathione + Hydroquinone (R11929, EC 1.8.5.8). Catalysed by eukaryotic sulfide quinone oxidoreductase: Sqor (111714216).
* S-Sulfanylglutathione <=> Sulfite. S-Sulfanylglutathione + Oxygen + H2O <=> Glutathione + Sulfite (R08678, EC 1.13.11.18). Catalysed by sulfur dioxygenase: 111703142.
* Cob(I)yrinate a,c diamide <=> Adenosyl cobyrinate a,c diamide. Cob(I)yrinate a,c diamide + ATP <=> Adenosyl cobyrinate a,c diamide + Triphosphate (R05220, EC 2.5.1.17). Catalysed by cob(I)alamin adenosyltransferase: 111705707.
* 1-(5'-Phosphoribosyl)-5-amino-4-imidazolecarboxamide <=> 5-Amino-4-imidazolecarboxyamide. 1-(5'-Phosphoribosyl)-5-amino-4-imidazolecarboxamide + Diphosphate <=> 5-Amino-4-imidazolecarboxyamide + 5-Phospho-alpha-D-ribose 1-diphosphate (R04378, EC 2.4.2.7). Catalysed by adenine phosphoribosyltransferase: Aprt.
* Hypoxanthine <=> Deoxyinosine. Deoxyinosine + Orthophosphate <=> Hypoxanthine + 2-Deoxy-D-ribose 1-phosphate (R02748, EC 2.4.2.1). Catalysed by purine-nucleoside phosphorylase: 111699057, 111703996, 111713918, 111714766.
* IMP <=> Hypoxanthine. IMP + Diphosphate <=> Hypoxanthine + 5-Phospho-alpha-D-ribose 1-diphosphate (R01132, EC 2.4.2.8). Catalysed by hypoxanthine phosphoribosyltransferase: 111695744.
* IMP <=> GMP. IMP + Ammonia + NADP+ <=> GMP + NADPH + H+ (R01134, EC 1.7.1.7). Catalysed by GMP reductase: 111715051.
* Dimethylallyl diphosphate <=> tRNA containing 6-isopentenyladenosine. Dimethylallyl diphosphate + tRNA adenine <=> Diphosphate + tRNA containing 6-isopentenyladenosine (R01122, EC 2.5.1.75). Catalysed by tRNA dimethylallyltransferase: 111695193, 111707128.
* 3-Methyl-2-oxobutanoic acid <=> [Dihydrolipoyllysine-residue (2-methylpropanoyl)transferase] S-(2-methylpropanoyl)dihydrolipoyllysine. 3-Methyl-2-oxobutanoic acid + Enzyme N6-(lipoyl)lysine <=> [Dihydrolipoyllysine-residue (2-methylpropanoyl)transferase] S-(2-methylpropanoyl)dihydrolipoyllysine + CO2 (R01701, EC 1.2.4.4). Catalysed by 2-oxoisovalerate dehydrogenase E1 component subunit alpha: 111711265, BckdhA; 2-oxoisovalerate dehydrogenase E1 component subunit beta: BckdhB.
* 2-Oxobutanoate <=> 2-(alpha-Hydroxypropyl)thiamine diphosphate. 2-Oxobutanoate + Thiamin diphosphate <=> 2-(alpha-Hydroxypropyl)thiamine diphosphate + CO2 (R10996, EC 1.2.4.4). Catalysed by 2-oxoisovalerate dehydrogenase E1 component subunit alpha: 111711265, BckdhA; 2-oxoisovalerate dehydrogenase E1 component subunit beta: BckdhB.
* 2-(alpha-Hydroxypropyl)thiamine diphosphate <=> Enzyme N6-(S-propyldihydrolipoyl)lysine. 2-(alpha-Hydroxypropyl)thiamine diphosphate + Enzyme N6-(lipoyl)lysine <=> Enzyme N6-(S-propyldihydrolipoyl)lysine + Thiamin diphosphate (R10997, EC 1.2.4.4). Catalysed by 2-oxoisovalerate dehydrogenase E1 component subunit alpha: 111711265, BckdhA; 2-oxoisovalerate dehydrogenase E1 component subunit beta: BckdhB.
* (S)-3-Methyl-2-oxopentanoic acid <=> [Dihydrolipoyllysine-residue (2-methylpropanoyl)transferase] S-(2-methylbutanoyl)dihydrolipoyllysine. (S)-3-Methyl-2-oxopentanoic acid + Enzyme N6-(lipoyl)lysine <=> [Dihydrolipoyllysine-residue (2-methylpropanoyl)transferase] S-(2-methylbutanoyl)dihydrolipoyllysine + CO2 (R04225, EC 1.2.4.4). Catalysed by 2-oxoisovalerate dehydrogenase E1 component subunit alpha: 111711265, BckdhA; 2-oxoisovalerate dehydrogenase E1 component subunit beta: BckdhB.
* (S)-2-Methylbutanoyl-CoA <=> [Dihydrolipoyllysine-residue (2-methylpropanoyl)transferase] S-(2-methylbutanoyl)dihydrolipoyllysine. (S)-2-Methylbutanoyl-CoA + Enzyme N6-(dihydrolipoyl)lysine <=> CoA + [Dihydrolipoyllysine-residue (2-methylpropanoyl)transferase] S-(2-methylbutanoyl)dihydrolipoyllysine (R03174, EC 2.3.1.168). Catalysed by 2-oxoisovalerate dehydrogenase E2 component (dihydrolipoyl transacylase): Dbct.
* D-Fructose <=> D-Fructose 6-phosphate. ATP + D-Fructose <=> ADP + D-Fructose 6-phosphate (R00760, EC 2.7.1.1). Catalysed by hexokinase: 111694987, 111696286, 111697805, 111704056, 111704411, 111708899.
* D-Fructose <=> D-Fructose 1-phosphate. ATP + D-Fructose <=> ADP + D-Fructose 1-phosphate (R00866, EC 2.7.1.3). Catalysed by ketohexokinase: 111712438.
* D-Fructose 1-phosphate <=> Glycerone phosphate. D-Fructose 1-phosphate <=> Glycerone phosphate + D-Glyceraldehyde (R02568, EC 4.1.2.13). Catalysed by fructose-bisphosphate aldolase, class I: 111713172; fructose-bisphosphate aldolase, class II: 111703832.
* alpha-D-Glucose <=> beta-D-Glucose (R01602, EC 5.1.3.3). Catalysed by aldose 1-epimerase: 111707270, 111707714.
* beta-D-Glucose <=> beta-D-Glucose 6-phosphate. ATP + beta-D-Glucose <=> ADP + beta-D-Glucose 6-phosphate (R01600, EC 2.7.1.1). Catalysed by hexokinase: 111694987, 111696286, 111697805, 111704056, 111704411, 111708899.
* alpha-D-Glucose <=> Dextrin. Dextrin + H2O <=> D-Glucose + Dextrin (R01791, EC 3.2.1.3). Catalysed by glucoamylase: 111718245.
* (Man)1 (Ser/Thr)1 <=> (GlcNAc)1 (Man)1 (Ser/Thr)1. UDP-N-acetyl-D-glucosamine + G13027 <=> UDP + G13026 (R07619, EC 2.4.1.-). Catalysed by beta-1,2-N-acetylglucosaminyltransferase: 111706804.
* CMP <=> Cytidine. CMP + H2O <=> Cytidine + Orthophosphate (R00511, EC 3.1.3.5, 3.1.3.91). Catalysed by 5'-nucleotidase: 111698331, 111709070, 111709294; 5'-nucleotidase: 111697266, 111697291, 111699739, 111705488; 7-methylguanosine nucleotidase: cN-IIIB (111695171).
* Cytidine <=> Uridine. Cytidine + H2O <=> Uridine + Ammonia (R01878, EC 3.5.4.5). Catalysed by cytidine deaminase: 111713943.
* Malonate <=> Malonyl-CoA. ATP + Malonate + CoA <=> AMP + Diphosphate + Malonyl-CoA (R12300, EC 6.2.1.76, 6.2.1.-). Catalysed by malonyl-CoA/methylmalonyl-CoA synthetase: 111708016, 111708064.
* Uracil <=> Pseudouridine 5'-phosphate. Uracil + D-Ribose 5-phosphate <=> Pseudouridine 5'-phosphate + H2O (R01055, EC 4.2.1.70). Catalysed by pseudouridylate synthase / pseudouridine kinase: 111712235.
* CMP <=> Cytidine. ATP + Cytidine <=> ADP + CMP (R00513, EC 2.7.1.48). Catalysed by uridine kinase: 111699077, l(2)k01209 (111700847), 111703747.
* CMP <=> Cytidine. UTP + Cytidine <=> UDP + CMP (R00516). Catalysed by uridine kinase: 111699077, l(2)k01209, 111703747.
* CMP <=> Cytidine. GTP + Cytidine <=> GDP + CMP (R00517, EC 2.7.1.48). Catalysed by uridine kinase: 111699077, l(2)k01209, 111703747.
* CMP <=> Cytidine. dATP + Cytidine <=> dADP + CMP (R01548). Catalysed by uridine kinase: 111699077, l(2)k01209, 111703747.
* CMP <=> Cytidine. dGTP + Cytidine <=> dGDP + CMP (R02091). Catalysed by uridine kinase: 111699077, l(2)k01209, 111703747.
* CMP <=> Cytidine. dCTP + Cytidine <=> dCDP + CMP (R02371). Catalysed by uridine kinase: 111699077, l(2)k01209, 111703747.
* CMP <=> Cytidine. dUTP + Cytidine <=> dUDP + CMP (R02372). Catalysed by uridine kinase: 111699077, l(2)k01209, 111703747.
* CTP <=> CDP. CTP + H2O <=> CDP + Orthophosphate (R00569, EC 3.6.1.5). Catalysed by apyrase: 111706209.
* CDP <=> CMP. ATP + CMP <=> ADP + CDP (R00512, EC 2.7.4.14). Catalysed by UMP-CMP kinase: 111712499.
* CDP <=> CMP. CDP + H2O <=> CMP + Orthophosphate (R00514, EC 3.6.1.5). Catalysed by apyrase: 111706209.
* UTP <=> UDP. UTP + H2O <=> UDP + Orthophosphate (R00159, EC 3.6.1.5). Catalysed by apyrase: 111706209.
* dUMP <=> dCMP. dCMP + H2O <=> dUMP + Ammonia (R01663, EC 3.5.4.12). Catalysed by dCMP deaminase: 111709089.
* D-Proline <=> 1-Pyrroline-2-carboxylate. D-Proline + Oxygen <=> 1-Pyrroline-2-carboxylate + Hydrogen peroxide (R02894, EC 1.4.3.3). Catalysed by D-amino-acid oxidase: Daao2.
* (S)-2,3,4,5-Tetrahydropyridine-2-carboxylate <=> L-Pipecolate. L-Pipecolate + Oxygen <=> (S)-2,3,4,5-Tetrahydropyridine-2-carboxylate + Hydrogen peroxide (R02204, EC 1.5.3.7). Catalysed by sarcosine oxidase / L-pipecolate oxidase: 111708714.
* L-Serine <=> D-Serine (R00589, EC 5.1.1.18). Catalysed by serine racemase: 111695357.
* D-Serine <=> Pyruvate. D-Serine <=> Pyruvate + Ammonia (R00221, EC 4.3.1.18). Catalysed by D-serine ammonia-lyase: 111701871.
* L-Serine <=> Dehydroalanine. L-Serine <=> Dehydroalanine + H2O (R00590, EC 4.3.1.17). Catalysed by L-serine/L-threonine ammonia-lyase: 111695987.
* L-Serine <=> L-Cysteine. L-Serine + Hydrogen sulfide <=> L-Cysteine + H2O (R00891, EC 4.2.1.22). Catalysed by cystathionine beta-synthase: 111706267.
* L-Serine <=> 5,10-Methylenetetrahydromethanopterin. L-Serine + 5,6,7,8-Tetrahydromethanopterin <=> 5,10-Methylenetetrahydromethanopterin + Glycine + H2O (R09099, EC 2.1.2.1). Catalysed by glycine hydroxymethyltransferase: 111703026, Shmt.
* UDP-N-acetyl-alpha-D-glucosamine <=> Chitin. UDP-N-acetyl-alpha-D-glucosamine + Chitin <=> UDP + Chitin (R02335, EC 2.4.1.16). Catalysed by chitin synthase: 111700451, 111700871, 111703868, 111705759, kkv (111707702).
* Chitin <=> N-Acetyl-D-glucosamine. Chitin + H2O <=> N-Acetyl-D-glucosamine + Chitin (R01206, EC 3.2.1.14). Catalysed by chitinase: 111695674, 111700957, Cht7 (111705620), 111710715, 111712077, 111714870, 111715116, 111716128, 111716355, 111717465, 111717974.
* Chitin <=> Chitobiose. Chitin + H2O <=> Chitobiose + Chitin (R02334, EC 3.2.1.14). Catalysed by chitinase: 111695674, 111700957, Cht7, 111710715, 111712077, 111714870, 111715116, 111716128, 111716355, 111717465, 111717974.
* Chitobiose <=> N-Acetyl-D-glucosamine. Chitobiose + H2O <=> 2 N-Acetyl-D-glucosamine (R00022, EC 3.2.1.52). Catalysed by hexosaminidase: 111706453, Hexo1.
* Uroporphyrinogen I <=> Coproporphyrinogen I. Uroporphyrinogen I <=> Coproporphyrinogen I + 4 CO2 (R04972, EC 4.1.1.37). Catalysed by uroporphyrinogen decarboxylase: Urod.
* Chlorophyllide <=> Chlorophyll a. Chlorophyll a + H2O <=> Chlorophyllide + Phytol (R05618, EC 3.1.1.14). Catalysed by chlorophyllase: 111710345, 111713932.
* Heme <=> Biliverdin. Heme + 3 [Reduced NADPH---hemoprotein reductase] + 3 Oxygen <=> Biliverdin + CO + Fe2+ + 3 [Oxidized NADPH---hemoprotein reductase] + 3 H2O (R00311, EC 1.14.14.18). Catalysed by heme oxygenase 2: Ho (111704909).
* Heme <=> Cytochrome c. Cytochrome c <=> Apocytochrome c + Heme (R02480, EC 4.4.1.17). Catalysed by cytochrome c heme-lyase: Cchl (111717894).
* Heme <=> Heme O. Heme + H2O + trans,trans-Farnesyl diphosphate <=> Heme O + Diphosphate (R07411, EC 2.5.1.141). Catalysed by heme o synthase: Cox10 (111697163).
* Heme O <=> Heme A. Heme O + H2O + 2 Acceptor <=> Heme A + 2 Reduced acceptor (R07412, EC 1.17.99.9). Catalysed by heme a synthase: 111698659.
* L-Proline <=> Hydroxyproline. L-Proline + 2-Oxoglutarate + Oxygen <=> Hydroxyproline + Succinate + CO2 (R01252, EC 1.14.11.2). Catalysed by prolyl 4-hydroxylase: 111694837, 111696102, 111696407, 111696416, 111697299, 111698021, 111703442, 111704516, PH4alphaEFB (111707572), 111711170, 111713699, 111714983, 111715441, 111717823.
* Hydroxyproline <=> L-1-Pyrroline-3-hydroxy-5-carboxylate. Hydroxyproline + NAD+ <=> L-1-Pyrroline-3-hydroxy-5-carboxylate + NADH + H+ (R03291, EC 1.5.1.2). Catalysed by pyrroline-5-carboxylate reductase: 111706527, 111711986.
* Hydroxyproline <=> L-1-Pyrroline-3-hydroxy-5-carboxylate. Hydroxyproline + NADP+ <=> L-1-Pyrroline-3-hydroxy-5-carboxylate + NADPH + H+ (R03293, EC 1.5.1.2). Catalysed by pyrroline-5-carboxylate reductase: 111706527, 111711986.
* Hydroxyproline <=> L-1-Pyrroline-3-hydroxy-5-carboxylate. Hydroxyproline + Quinone <=> L-1-Pyrroline-3-hydroxy-5-carboxylate + Hydroquinone (R03295, EC 1.5.5.3). Catalysed by hydroxyproline dehydrogenase: 111711121, 111717152.
* alpha-D-Ribose 1-phosphate <=> D-Ribose 5-phosphate (R01057, EC 5.4.2.2, 5.4.2.7). Catalysed by phosphoglucomutase: Pgm1; phosphoglucomutase / phosphopentomutase: Pgm2a.
* UMP <=> Uridine. UMP + H2O <=> Uridine + Orthophosphate (R00963, EC 3.1.3.5). Catalysed by 5'-nucleotidase: 111698331, 111709070, 111709294; 5'-nucleotidase: 111697266, 111697291, 111699739, 111705488.
* UMP <=> Uracil. UMP + Diphosphate <=> Uracil + 5-Phospho-alpha-D-ribose 1-diphosphate (R00966, EC 2.4.2.9). Catalysed by uracil phosphoribosyltransferase: 111696133.
* UMP <=> Uridine. UTP + Uridine <=> UDP + UMP (R00967). Catalysed by uridine kinase: 111699077, l(2)k01209, 111703747.
* UMP <=> Uridine. GTP + Uridine <=> GDP + UMP (R00968, EC 2.7.1.48). Catalysed by uridine kinase: 111699077, l(2)k01209, 111703747.
* UMP <=> Uridine. ITP + Uridine <=> IDP + UMP (R00970). Catalysed by uridine kinase: 111699077, l(2)k01209, 111703747.
* UMP <=> Uridine. dGTP + Uridine <=> dGDP + UMP (R01880). Catalysed by uridine kinase: 111699077, l(2)k01209, 111703747.
* UMP <=> Uridine. dTTP + Uridine <=> dTDP + UMP (R02097). Catalysed by uridine kinase: 111699077, l(2)k01209, 111703747.
* UMP <=> Uridine. dCTP + Uridine <=> dCDP + UMP (R02327). Catalysed by uridine kinase: 111699077, l(2)k01209, 111703747.
* UMP <=> Uridine. dUTP + Uridine <=> dUDP + UMP (R02332). Catalysed by uridine kinase: 111699077, l(2)k01209, 111703747.
* Riboflavin <=> FMN. FMN + H2O <=> Riboflavin + Orthophosphate (R00548, EC 3.1.3.2). Catalysed by low molecular weight phosphotyrosine protein phosphatase: 111716134; lysosomal acid phosphatase: 111703761.
* Thiamin diphosphate <=> Thiamin monophosphate. Thiamin diphosphate + H2O <=> Thiamin monophosphate + Orthophosphate (R00615, EC 3.6.1.15). Catalysed by nucleoside-triphosphatase: 111698405.
* Thiamin diphosphate <=> Thiamin triphosphate. Thiamin diphosphate + ADP <=> Thiamin triphosphate + AMP (R11319, EC 2.7.4.3). Catalysed by adenylate kinase: 111703611, 111704231, Ak2, 111710448.
* 1-Phosphatidyl-D-myo-inositol <=> Inositol 1-phosphate. 1-Phosphatidyl-D-myo-inositol + H2O <=> Inositol 1-phosphate + 1,2-Diacyl-sn-glycerol (R03332, EC 3.1.4.11). Catalysed by phosphatidylinositol phospholipase C, gamma-1: sl; phosphatidylinositol phospholipase C, delta: 111698236, 111701838, 111711865, 111715512; phosphatidylinositol phospholipase C, beta: 111699736, 111703941, 111708579; phosphatidylinositol phospholipase C, epsilon: 111698483.
* Inositol 1-phosphate <=> myo-Inositol. Inositol 1-phosphate + H2O <=> myo-Inositol + Orthophosphate (R01185, EC 3.1.3.25). Catalysed by myo-inositol-1(or 4)-monophosphatase: 111696230, 111710909.
* myo-Inositol <=> 2,4,6/3,5-Pentahydroxycyclohexanone. myo-Inositol + NAD+ <=> 2,4,6/3,5-Pentahydroxycyclohexanone + NADH + H+ (R01183, EC 1.1.1.18). Catalysed by myo-inositol 2-dehydrogenase / D-chiro-inositol 1-dehydrogenase: 111704521.
* myo-Inositol + CDP-diacylglycerol <=> 1-Phosphatidyl-D-myo-inositol. CDP-diacylglycerol + myo-Inositol <=> CMP + 1-Phosphatidyl-D-myo-inositol (R01802, EC 2.7.8.11). Catalysed by CDP-diacylglycerol--inositol 3-phosphatidyltransferase: Pis (111698471).
* 1-Phosphatidyl-D-myo-inositol <=> 1-Phosphatidyl-1D-myo-inositol 3-phosphate. ATP + 1-Phosphatidyl-D-myo-inositol <=> ADP + 1-Phosphatidyl-1D-myo-inositol 3-phosphate (R03362, EC 2.7.1.137, 2.7.1.154). Catalysed by phosphatidylinositol 3-kinase: Pi3K59F (111712101), 111718348; phosphatidylinositol-4-phosphate 3-kinase: 111718347.
* 1-Phosphatidyl-D-myo-inositol <=> 1-Phosphatidyl-1D-myo-inositol 3-phosphate. 1-Phosphatidyl-1D-myo-inositol 3-phosphate + H2O <=> 1-Phosphatidyl-D-myo-inositol + Orthophosphate (R03363, EC 3.1.3.67). Catalysed by phosphatidylinositol-3,4,5-trisphosphate 3-phosphatase and dual-specificity protein phosphatase PTEN: 111704033.
* 1-Phosphatidyl-D-myo-inositol <=> 1-Phosphatidyl-1D-myo-inositol 4-phosphate. 1-Phosphatidyl-1D-myo-inositol 4-phosphate + H2O <=> 1-Phosphatidyl-D-myo-inositol + Orthophosphate (R11680, EC 3.1.3.-). Catalysed by phosphatidylinositol 4-phosphatase: Sac1 (111708610); phosphatidylinositol 4-phosphatase: sp3 (111701160).
* 1-Phosphatidyl-1D-myo-inositol 4-phosphate <=> 1-Phosphatidyl-D-myo-inositol 4,5-bisphosphate. 1-Phosphatidyl-D-myo-inositol 4,5-bisphosphate + H2O <=> 1-Phosphatidyl-1D-myo-inositol 4-phosphate + Orthophosphate (R04404, EC 3.1.3.36). Catalysed by inositol polyphosphate 5-phosphatase INPP5B/F: Ocrl (111699196); inositol polyphosphate 5-phosphatase INPP5E: 111707583; synaptojanin: Synj (111713578).
* 1-Phosphatidyl-1D-myo-inositol 4-phosphate <=> 1-Phosphatidyl-1D-myo-inositol 3,4-bisphosphate. ATP + 1-Phosphatidyl-1D-myo-inositol 4-phosphate <=> ADP + 1-Phosphatidyl-1D-myo-inositol 3,4-bisphosphate (R05795, EC 2.7.1.154). Catalysed by phosphatidylinositol-4-phosphate 3-kinase: 111718347.
* (GlcN)1 (Ino-P)1 <=> 6-(alpha-D-glucosaminyl)-1D-myo-inositol. G00144 + H2O <=> 6-(alpha-D-glucosaminyl)-1D-myo-inositol + Phosphatidate (R06623, EC 3.1.4.50). Catalysed by glycosylphosphatidylinositol phospholipase D: 111713084.
* (GlcN)1 (Ino(acyl)-P)1 (Man)3 (EtN)1 (P)1 <=> (GlcN)1 (Ino(acyl)-P)1 (Man)4 (EtN)1 (P)1. Dolichyl phosphate D-mannose + G00149 <=> Dolichyl phosphate + G00140 (R07129, EC 2.4.1.-). Catalysed by GPI mannosyltransferase 4: PIG-Z (111705859).
* (GlcN)1 (Ino(acyl)-P)1 (Man)4 (EtN)1 (P)1 <=> (GlcN)1 (Ino(acyl)-P)1 (Man)4 (EtN)2 (P)2. Phosphatidylethanolamine + G00140 <=> 1,2-Diacyl-sn-glycerol + G00141 (R05923, EC 2.7.-.-). Catalysed by GPI ethanolamine phosphate transferase 2/3 subunit F: PIG-F; GPI ethanolamine phosphate transferase 3 subunit O: 111706033.
* (GlcN)1 (Ino(acyl)-P)1 (Man)4 (EtN)2 (P)2 <=> (GlcN)1 (Ino(acyl)-P)1 (Man)4 (EtN)3 (P)3. Phosphatidylethanolamine + G00141 <=> 1,2-Diacyl-sn-glycerol + G00151 (R05924, EC 2.7.-.-). Catalysed by GPI ethanolamine phosphate transferase 2/3 subunit F: PIG-F; ethanolamine phosphate transferase 2 subunit G: PIG-G.
* 2-Polyprenyl-6-methoxy-1,4-benzoquinone <=> 2-Polyprenyl-3-methyl-6-methoxy-1,4-benzoquinone. 2-Polyprenyl-6-methoxy-1,4-benzoquinone + S-Adenosyl-L-methionine <=> 2-Polyprenyl-3-methyl-6-methoxy-1,4-benzoquinone + S-Adenosyl-L-homocysteine (R08774). Catalysed by 2-methoxy-6-polyprenyl-1,4-benzoquinol methylase: Coq5.
* 2-Polyprenyl-3-methyl-6-methoxy-1,4-benzoquinone <=> 2-Polyprenyl-3-methyl-5-hydroxy-6-methoxy-1,4-benzoquinone. 2-Polyprenyl-3-methyl-6-methoxy-1,4-benzoquinone + Reduced acceptor + Oxygen <=> 2-Polyprenyl-3-methyl-5-hydroxy-6-methoxy-1,4-benzoquinone + Acceptor + H2O (R08775, EC 1.14.13.-). Catalysed by 3-demethoxyubiquinol 3-hydroxylase: Coq7.
* L-Homocysteine <=> L-Methionine. S-Methyl-L-methionine + L-Homocysteine <=> 2 L-Methionine (R11063, EC 2.1.1.10). Catalysed by homocysteine S-methyltransferase: 111706239.
